Organism: Homo sapiens
Category: Metabolic

Summary
A triglyceride (TG, triacylglycerol, TAG, or triacylglyceride) is an ester derived from glycerol and three fatty acids. Triglycerides are the main constituents of body fat in humans and other animals, as well as vegetable fat. They are also present in the blood to enable the bidirectional transference of adipose fat and blood glucose from the liver, and are a major component of human skin oils. (Wikipedia) De novo biosynthesis of triglycerides is also known as the phosphatidic acid pathway, and it is mainly associated with the liver and adipose tissue. All membrane-localized enzymes are coloured dark green in the image. First, dihydroxyacetone phosphate (or glycerone phosphate) from glycolysis is used by the cytosolic enzyme glycerol-3-phosphate dehydrogenase [NAD(+)] to synthesize sn-glycerol 3-phosphate. Second, the mitochondrial outer membrane enzyme glycerol-3-phosphate acyltransferase esterifies an acyl-group to the sn-1 position of sn-glycerol 3-phosphate to form 1-acyl-sn-glycerol 3-phosphate (lysophosphatidic acid or LPA). The next three steps are localized to the endoplasmic reticulum membrane. The enzyme 1-acyl-sn-glycerol-3-phosphate acyltransferase converts LPA into phosphatidic acid (1,2-diacyl-sn-glycerol 3-phosphate) by esterifying an acyl-group to the sn-2 position of the glycerol backbone. Next, magnesium-dependent phosphatidate phosphatase catalyzes the conversion of phosphatidic acid into diacylglycerol. Last, the enzyme diacylglycerol O-acyltransferase synthesizes triacylglycerol from diacylglycerol and a fatty acyl-CoA.

Reactions and transport
1. NADH + Dihydroxyacetone phosphate + Hydrogen Ion => NAD + Glycerol 3-phosphate; enzyme: Glycerol-3-phosphate dehydrogenase [NAD(+)], cytoplasmic (GPD1)
2. Isodocosanoyl-CoA + Glycerol 3-phosphate => Coenzyme A + LPA(i-22:0/0:0); enzyme: Glycerol-3-phosphate acyltransferase 1, mitochondrial (GPAM)
3. LPA(i-22:0/0:0) + Isononadecanoyl-CoA => Coenzyme A + PA(i-22:0/i-19:0); enzyme: 1-acyl-sn-glycerol-3-phosphate acyltransferase alpha (AGPAT1)
4. PA(i-22:0/i-19:0) + Water => DG(i-22:0/i-19:0/0:0) + Phosphate; enzyme: Phosphatidate phosphatase LPIN1 (LPIN1)
5. DG(i-22:0/i-19:0/0:0) + Isoheneicosanoyl-CoA => Coenzyme A + TG(i-22:0/i-19:0/i-21:0); enzyme: Diacylglycerol O-acyltransferase 1 (DGAT1)

Linked pathways
Glycolysis via Dihydroxyacetone phosphate

Proteins
Glycerol-3-phosphate acyltransferase 1, mitochondrial (GPAM, Q9HCL2); Glycerol-3-phosphate dehydrogenase [NAD(+)], cytoplasmic (GPD1, P21695); 1-acyl-sn-glycerol-3-phosphate acyltransferase alpha (AGPAT1, Q99943); Diacylglycerol O-acyltransferase 1 (DGAT1, O75907); Phosphatidate phosphatase LPIN1 (LPIN1, Q14693)

Metabolites
Coenzyme A; DG(i-22:0/i-19:0/0:0); Dihydroxyacetone phosphate; Glycerol 3-phosphate; Hydrogen Ion; Isodocosanoyl-CoA; Isoheneicosanoyl-CoA; Isononadecanoyl-CoA; LPA(i-22:0/0:0); NAD; NADH; PA(i-22:0/i-19:0); Phosphate; TG(i-22:0/i-19:0/i-21:0); Water

References
PMID 18238778, PMID 21873652, PMID 16214399, PMID 8944226, PMID 24549054, PMID 7772607, PMID 14702039, PMID 17974005

Pathway: De Novo Triacylglycerol Biosynthesis TG(i-22:0/i-19:0/i-21:0) (SMP0042331, PW043235)